A KEGG organism pathway
Organism: Dokdonia sp. MED134 (Prokaryotes > Bacteria > Bacteroidota > Dokdonia)
Projected from a reference pathway through KEGG orthologs, so not all of it need apply to this organism.

Genes:
  MED134_14006: peptidase C1-like family protein [K01372; EC 3.4.22.40]
  hutH (MED134_05344): histidine ammonia-lyase [K01745; EC 4.3.1.3]

This pathway is Cornified envelope formation - Dokdonia sp. MED134.
KEGG pathway dok04382
Class: Organismal Systems > Development and regeneration
